De Novo Triacylglycerol Biosynthesis TG(20:2(11Z,14Z)/24:0/20:4(8Z,11Z,14Z,17Z)) (SMP0034837, PW035739)

Organism: Homo sapiens
Category: Metabolite Pathway / Metabolic

Description
A triglyceride (TG, triacylglycerol, TAG, or triacylglyceride) is an ester derived from glycerol and three fatty acids. Triglycerides are the main constituents of body fat in humans and other animals, as well as vegetable fat. They are also present in the blood to enable the bidirectional transference of adipose fat and blood glucose from the liver, and are a major component of human skin oils. (Wikipedia) De novo biosynthesis of triglycerides is also known as the phosphatidic acid pathway, and it is mainly associated with the liver and adipose tissue. All membrane-localized enzymes are coloured dark green in the image. First, dihydroxyacetone phosphate (or glycerone phosphate) from glycolysis is used by the cytosolic enzyme glycerol-3-phosphate dehydrogenase [NAD(+)] to synthesize sn-glycerol 3-phosphate. Second, the mitochondrial outer membrane enzyme glycerol-3-phosphate acyltransferase esterifies an acyl-group to the sn-1 position of sn-glycerol 3-phosphate to form 1-acyl-sn-glycerol 3-phosphate (lysophosphatidic acid or LPA). The next three steps are localized to the endoplasmic reticulum membrane. The enzyme 1-acyl-sn-glycerol-3-phosphate acyltransferase converts LPA into phosphatidic acid (1,2-diacyl-sn-glycerol 3-phosphate) by esterifying an acyl-group to the sn-2 position of the glycerol backbone. Next, magnesium-dependent phosphatidate phosphatase catalyzes the conversion of phosphatidic acid into diacylglycerol. Last, the enzyme diacylglycerol O-acyltransferase synthesizes triacylglycerol from diacylglycerol and a fatty acyl-CoA.

Reactions and transport
1. NADH + Dihydroxyacetone phosphate + Hydrogen Ion => NAD + Glycerol 3-phosphate; catalysed by Glycerol-3-phosphate dehydrogenase [NAD(+)], cytoplasmic (GPD1)
2. Eicosadienoyl-CoA + Glycerol 3-phosphate => Coenzyme A + LPA(20:2(11Z,14Z)/0:0); catalysed by Glycerol-3-phosphate acyltransferase 1, mitochondrial (GPAM)
3. Tetracosanoyl-CoA + LPA(20:2(11Z,14Z)/0:0) => Coenzyme A + PA(20:2(11Z,14Z)/24:0); catalysed by 1-acyl-sn-glycerol-3-phosphate acyltransferase alpha (AGPAT1)
4. Water + PA(20:2(11Z,14Z)/24:0) => DG(20:2(11Z,14Z)/24:0/0:0) + Phosphate; catalysed by Phosphatidate phosphatase LPIN1 (LPIN1)
5. DG(20:2(11Z,14Z)/24:0/0:0) + Eicosatetraenoyl-CoA => Coenzyme A + TG(20:2(11Z,14Z)/24:0/20:4(8Z,11Z,14Z,17Z)); catalysed by Diacylglycerol O-acyltransferase 1 (DGAT1)

Linked pathways
Glycolysis via Dihydroxyacetone phosphate

Proteins
Glycerol-3-phosphate acyltransferase 1, mitochondrial (GPAM, Q9HCL2); Glycerol-3-phosphate dehydrogenase [NAD(+)], cytoplasmic (GPD1, P21695); 1-acyl-sn-glycerol-3-phosphate acyltransferase alpha (AGPAT1, Q99943); Diacylglycerol O-acyltransferase 1 (DGAT1, O75907); Phosphatidate phosphatase LPIN1 (LPIN1, Q14693)

Metabolites
Coenzyme A; DG(20:2(11Z,14Z)/24:0/0:0); Dihydroxyacetone phosphate; Eicosadienoyl-CoA; Eicosatetraenoyl-CoA; Glycerol 3-phosphate; Hydrogen Ion; LPA(20:2(11Z,14Z)/0:0); NAD; NADH; PA(20:2(11Z,14Z)/24:0); Phosphate; TG(20:2(11Z,14Z)/24:0/20:4(8Z,11Z,14Z,17Z)); Tetracosanoyl-CoA; Water

References
PMID 18238778, PMID 21873652, PMID 16214399, PMID 8944226, PMID 24549054, PMID 7772607, PMID 14702039, PMID 17974005